# Bacterial secretion system - Mycoplasma sp. SG1
KEGG pathway myp03070
Organism: Mycoplasma sp. SG1 (Prokaryotes > Bacteria > Mycoplasmatota > Mycoplasma)
Projected from a reference pathway through KEGG orthologs, so not all of it need apply to this organism.
Only part of this genome's gene assignments is listed here.
Class: Environmental Information Processing > Membrane transport

Genes:
* secA (JRW51_01385): preprotein translocase subunit SecA [K03070; EC 7.4.2.8]
* secG (JRW51_01505): preprotein translocase subunit SecG [K03075]
* secY (JRW51_01005): preprotein translocase subunit SecY [K03076]
* ftsY (JRW51_02735): fused signal recognition particle receptor [K03110]
* yidC (JRW51_00655): YidC/Oxa1 family membrane protein insertase [K03217]
